2'-deoxy-alpha-D-ribose 1-phosphate degradation in an organism or community that the file does not name
Subsystem of Rectum.out.p_ctg.gfa.seq.fa.len.circular.fa.047 (ParkinsonLab/ChickenGIT_modeling), a genome-scale metabolic model of an organism or community that the file does not name. It holds 3 reactions and 2 genes.

reaction | equation | compartment | EC | gene rule | PMID
rxn00778_c0: D-Ribose 1,5-phosphomutase | Ribose 1-phosphate <-> ribose-5-phosphate | cytosol | 5.4.2.2, 2.7.5.1 | Rectum_out_p_ctg_gfa_seq_fa_len_circular_1077247_1075910 | -
rxn00784_c0: 2-deoxy-D-ribose-5-phosphate acetaldehyde-lyase (D-glyceraldehyde-3-phosphate-forming) | deoxyribose-5-phosphate <-> Acetaldehyde + Glyceraldehyde3-phosphate | cytosol | 4.1.2.4 | Rectum_out_p_ctg_gfa_seq_fa_len_circular_1544513_1545148 | -
rxn15115_c0: D-Ribose 1,5-phosphomutase | Ribose 1-phosphate <-> alpha-D-Ribose 5-phosphate | cytosol | 5.4.2.2, 2.7.5.1 | Rectum_out_p_ctg_gfa_seq_fa_len_circular_1077247_1075910 | -